Valine, leucine, and isoleucine metabolism in an organism or community that the file does not name
Subsystem of NT5072 (franciscozorrilla/melanie_screen_GEMs), a genome-scale metabolic model of an organism or community that the file does not name. It holds 14 reactions and 11 genes.
The model file names no subsystems; reactions are grouped by the subsystem or pathway that their identifiers have in BiGG, VMH, KEGG or MetaCyc, so a group may be only a fragment of its pathway.

1. Acetolactate synthase, EC 2.2.1.6
   H+ + 2 Pyruvate => (S)-2-Acetolactate + CO2  (cytosol)
   Genes: NZ_JVGP01000025_1_23 or (NZ_JVGP01000025_1_22 and NZ_JVGP01000025_1_23)

2. Dihydroxy-acid dehydratase (2,3-dihydroxy-3-methylbutanoate), EC 4.2.1.9
   (R)-2,3-Dihydroxy-3-methylbutanoate => 3-Methyl-2-oxobutanoate + H2O  (cytosol)
   Genes: NZ_JVGP01000035_1_75 or NZ_JVGP01000037_1_127

3. 2-isopropylmalate synthase, EC 2.3.3.13
   3-Methyl-2-oxobutanoate + Acetyl-CoA + H2O => 3-Carboxy-3-hydroxy-4-methylpentanoate + CoA + H+  (cytosol)
   Genes: NZ_JVGP01000037_1_184

4. 2-isopropylmalate hydratase, EC 4.2.1.33
   2-Isopropylmaleate + H2O <=> 3-Carboxy-3-hydroxy-4-methylpentanoate  (cytosol)
   Genes: NZ_JVGP01000037_1_180 and NZ_JVGP01000037_1_181

5. Valine transaminase, EC 2.6.1.6
   2-Oxoglutarate + L-Valine <=> 3-Methyl-2-oxobutanoate + L-Glutamate  (cytosol)
   Genes: NZ_JVGP01000037_1_174

6. Isoleucine transaminase, EC 2.6.1.42
   2-Oxoglutarate + L-Isoleucine <=> (S)-3-Methyl-2-oxopentanoate + L-Glutamate  (cytosol)
   Genes: NZ_JVGP01000037_1_174

7. Leucine transaminase, EC 2.6.1.67
   2-Oxoglutarate + L-Leucine <=> 4-Methyl-2-oxopentanoate + L-Glutamate  (cytosol)
   Genes: NZ_JVGP01000037_1_174

8. 3-isopropylmalate dehydrogenase, EC 1.1.1.85
   3-Carboxy-2-hydroxy-4-methylpentanoate + NAD+ => 3-Carboxy-4-methyl-2-oxopentanoate + H+ + NADH  (cytosol)
   Genes: NZ_JVGP01000037_1_183

9. 2-Oxo-4-methyl-3-carboxypentanoate decarboxylation, EC 1.1.1.85
   3-Carboxy-4-methyl-2-oxopentanoate + H+ => 4-Methyl-2-oxopentanoate + CO2  (cytosol)
   Genes: NZ_JVGP01000037_1_183 (can also be spontaneous)

10. 3-isopropylmalate dehydratase, EC 4.2.1.33
   3-Carboxy-2-hydroxy-4-methylpentanoate <=> 2-Isopropylmaleate + H2O  (cytosol)
   Genes: NZ_JVGP01000037_1_180 and NZ_JVGP01000037_1_181

11. L-threonine deaminase, EC 4.3.1.19
   L-Threonine => 2-Oxobutanoate + Ammonium  (cytosol)
   Genes: NZ_JVGP01000025_1_20

12. 2-aceto-2-hydroxybutanoate synthase, EC 2.2.1.6
   2-Oxobutanoate + H+ + Pyruvate => (S)-2-Aceto-2-hydroxybutanoate + CO2  (cytosol)
   Genes: NZ_JVGP01000025_1_23 or (NZ_JVGP01000025_1_22 and NZ_JVGP01000025_1_23)

13. Ketol-acid reductoisomerase (2-Acetolactate), EC 1.1.1.86
   (S)-2-Aceto-2-hydroxybutanoate + H+ + NADPH <=> (R)-2,3-Dihydroxy-3-methylpentanoate + NADP+  (cytosol)
   Genes: NZ_JVGP01000025_1_21

14. Dihydroxy-acid dehydratase (2,3-dihydroxy-3-methylpentanoate), EC 4.2.1.9
   (R)-2,3-Dihydroxy-3-methylpentanoate => (S)-3-Methyl-2-oxopentanoate + H2O  (cytosol)
   Genes: NZ_JVGP01000035_1_75 or NZ_JVGP01000037_1_127